One subsystem of Bacteroides thetaiotaomicron 7330 (maitevs/proyecto_redes), a genome-scale metabolic model of Bacteroides thetaiotaomicron: 7 reactions.
The model file names no subsystems; reactions are grouped by the subsystem or pathway that their identifiers have in BiGG, VMH, KEGG or MetaCyc, so a group may be only a fragment of its pathway.

- ATP-energy [cytosol] + Fe2+ [periplasm] + H2O [cytosol] => ADP [cytosol] + Fe2+ [cytosol] + H+ [cytosol] + phosphate [cytosol]. Iron (II) transport via ABC system, periplasmatic, no gene assigned.
- ATP-energy [cytosol] + Fe3+ [periplasm] + H2O [cytosol] => ADP [cytosol] + Fe3+ [cytosol] + H+ [cytosol] + phosphate [cytosol]. Iron (III) transport via ABC system, periplasmatic (EC 3.6.3.30), no gene assigned.
- ATP-energy [cytosol] + H2O [cytosol] + Hg2+ [cytosol] => ADP [cytosol] + H+ [cytosol] + Hg2+ [periplasm] + phosphate [cytosol]. Mercury (Hg+2) ABC transporter, periplasmatic, no gene assigned.
- H+ [periplasm] + Potassium [cytosol] => H+ [cytosol] + Potassium [periplasm]. Potassium proton antiporter irreversible, periplasmatic, no gene assigned.
- H+ [periplasm] + Sulfate [periplasm] <=> H+ [cytosol] + Sulfate [cytosol]. Sulfate transport in via proton symport, periplasmatic, no gene assigned.
- ATP-energy [cytosol] + H2O [cytosol] + Zinc [periplasm] => ADP [cytosol] + H+ [cytosol] + phosphate [cytosol] + Zinc [cytosol]. Zinc transport via ABC system, periplasmatic (EC 3.6.3.5), no gene assigned.
- ATP-energy [cytosol] + H2O [cytosol] + Thiosulfate(2-) [periplasm] => ADP [cytosol] + H+ [cytosol] + phosphate [cytosol] + Thiosulfate(2-) [cytosol]. Thiosulfate transport via ABC system, periplasmatic (EC 3.6.3.25), no gene assigned.

Subsystem: Inorganic Ion Transport and Metabolism